Streptomycin biosynthesis in an organism or community that the file does not name (part 1 of 2)
Subsystem of irreversible_cochliobolus_maize_leaf_community (niazchebuet/mazie_CH), a genome-scale metabolic model of an organism or community that the file does not name. It holds 18 reactions and 45 genes.
The model file names no subsystems; reactions are grouped by the subsystem or pathway that their identifiers have in BiGG, VMH, KEGG or MetaCyc, so a group may be only a fragment of its pathway.

- ATP + Alpha-Glucose → ADP + Alpha-Glc-6-P in the cytosol. ATP D-glucose 6-phosphotransferase, no gene assigned.
- ATP + Alpha-Glucose → ADP + Alpha-Glc-6-P in the d. ATP D-glucose 6-phosphotransferase, no gene assigned.
- Alpha-Glc-6-P → 1-L-Myo-Inositol-1-P in the compartment p. 1D-myo-inositol-3-phosphate lyase (isomerizing), encoded by GRMZM2G177461.
- H2O + 1-L-Myo-Inositol-1-P → Orthophosphate + Myo-Inositol in the compartment p. 1D-myo-Inositol 3-phosphate phosphohydrolase, encoded by GRMZM2G034417 or GRMZM2G029731 or GRMZM2G051276.
- dTTP + D-Glucose 1-Phosphate → dTDP-D-Glucose + Diphosphate in the cytosol. dTTP alpha-D-glucose-1-phosphate thymidylyltransferase (fwd), no gene assigned.
- dTDP-D-Glucose + Diphosphate → dTTP + D-Glucose 1-Phosphate in the cytosol. dTTP alpha-D-glucose-1-phosphate thymidylyltransferase (rev), no gene assigned.
- dTDP-D-Glucose → 4,6-Dideoxy-4-Oxo-dTDP-D-Glucose + H2O in the cytosol. dTDPglucose 4,6-hydro-lyase (fwd), encoded by GRMZM2G044027 or GRMZM2G347717.
- 4,6-Dideoxy-4-Oxo-dTDP-D-Glucose + H2O → dTDP-D-Glucose in the cytosol. dTDPglucose 4,6-hydro-lyase (rev), encoded by GRMZM2G044027 or GRMZM2G347717.
- dTTP + D-Glucose 1-Phosphate → dTDP-D-Glucose + Diphosphate in the d. dTTP alpha-D-glucose-1-phosphate thymidylyltransferase (fwd), no gene assigned.
- dTDP-D-Glucose + Diphosphate → dTTP + D-Glucose 1-Phosphate in the d. dTTP alpha-D-glucose-1-phosphate thymidylyltransferase (rev), no gene assigned.
- dTDP-D-Glucose → 4,6-Dideoxy-4-Oxo-dTDP-D-Glucose + H2O in the d. dTDPglucose 4,6-hydro-lyase (fwd), encoded by GRMZM2G044027 or GRMZM2G347717.
- 4,6-Dideoxy-4-Oxo-dTDP-D-Glucose + H2O → dTDP-D-Glucose in the d. dTDPglucose 4,6-hydro-lyase (rev), encoded by GRMZM2G044027 or GRMZM2G347717.
- dTDP-6-Deoxy-L-Mannose + NADP → dTDP-4-Dehydro-6-Deoxy-Beta-L-Mannose + H+ + NADPH in the nucleus. dTDP-6-deoxy-L-mannose NADP+ 4-oxidoreductase (fwd), encoded by GRMZM2G031311 or GRMZM5G878607 or GRMZM2G031311 or GRMZM2G078480 or GRMZM2G031311 or GRMZM2G145460 or GRMZM2G031311 or GRMZM2G177373 or GRMZM2G031311 or GRMZM2G455306 or GRMZM2G031311 or GRMZM2G115124 or GRMZM2G031311 or GRMZM2G029856 or GRMZM2G031311 or GRMZM5G830983 or GRMZM2G031311 or GRMZM2G347717 or GRMZM2G031311 or GRMZM2G166767 or GRMZM2G031311 or GRMZM2G165357 or GRMZM2G031311 or GRMZM2G017678 or GRMZM2G031311 or GRMZM2G007404 or GRMZM2G031311 or GRMZM2G370048 or GRMZM2G031311 or GRMZM2G138410 or GRMZM2G031311 or GRMZM2G382038 or GRMZM2G031311 or GRMZM2G429118 or GRMZM2G031311 or GRMZM2G052336 or GRMZM2G031311 or GRMZM2G007195 or GRMZM2G031311 or GRMZM2G072911 or GRMZM2G031311 or GRMZM2G180922 or GRMZM2G031311 or GRMZM2G110558 or GRMZM2G031311 or GRMZM2G143651 or GRMZM2G031311 or GRMZM2G171662 or GRMZM2G031311 or GRMZM2G052357 or GRMZM2G031311 or GRMZM2G042179 or GRMZM2G031311 or GRMZM2G381473 or GRMZM2G031311 or GRMZM2G359234 or GRMZM2G031311 or gpm461b or GRMZM2G031311 or GRMZM2G170336 or GRMZM2G031311 or GRMZM2G044027 or GRMZM2G031311 or GRMZM2G044281 or GRMZM2G031311 or GRMZM2G000632 or GRMZM2G031311 or GRMZM2G038598 or GRMZM2G031311 or GRMZM2G149224 or GRMZM2G031311 or GRMZM2G161233 or GRMZM2G031311 or GRMZM2G157772 or GRMZM2G031311 or GRMZM2G136439 or GRMZM2G031311 or GRMZM2G469523 or GRMZM2G031311 or GRMZM2G300412 or GRMZM5G878607 or GRMZM2G078480 or GRMZM5G878607 or GRMZM2G145460 or GRMZM5G878607 or GRMZM2G177373 or GRMZM5G878607 or GRMZM2G455306 or GRMZM5G878607 or GRMZM2G115124 or GRMZM5G878607 or GRMZM2G029856 or GRMZM5G878607 or GRMZM5G830983 or GRMZM5G878607 or GRMZM2G347717 or GRMZM5G878607 or GRMZM2G166767 or GRMZM5G878607 or GRMZM2G165357 or GRMZM5G878607 or GRMZM2G017678 or GRMZM5G878607 or GRMZM2G007404 or GRMZM5G878607 or GRMZM2G370048 or GRMZM5G878607 or GRMZM2G138410 or GRMZM5G878607 or GRMZM2G382038 or GRMZM5G878607 or GRMZM2G429118 or GRMZM5G878607 or GRMZM2G052336 or GRMZM5G878607 or GRMZM2G007195 or GRMZM5G878607 or GRMZM2G072911 or GRMZM5G878607 or GRMZM2G180922 or GRMZM5G878607 or GRMZM2G110558 or GRMZM5G878607 or GRMZM2G143651 or GRMZM5G878607 or GRMZM2G171662 or GRMZM5G878607 or GRMZM2G052357 or GRMZM5G878607 or GRMZM2G042179 or GRMZM5G878607 or GRMZM2G381473 or GRMZM5G878607 or GRMZM2G359234 or GRMZM5G878607 or gpm461b or GRMZM5G878607 or GRMZM2G170336 or GRMZM5G878607 or GRMZM2G044027 or GRMZM5G878607 or GRMZM2G044281 or GRMZM5G878607 or GRMZM2G000632 or GRMZM5G878607 or GRMZM2G038598 or GRMZM5G878607 or GRMZM2G149224 or GRMZM5G878607 or GRMZM2G161233 or GRMZM5G878607 or GRMZM2G157772 or GRMZM5G878607 or GRMZM2G136439 or GRMZM5G878607 or GRMZM2G469523 or GRMZM5G878607 or GRMZM2G300412 or GRMZM2G078480 or GRMZM2G145460 or GRMZM2G078480 or GRMZM2G177373 or GRMZM2G078480 or GRMZM2G455306 or GRMZM2G078480 or GRMZM2G115124 or GRMZM2G078480 or GRMZM2G029856 or GRMZM2G078480 or GRMZM5G830983 or GRMZM2G078480 or GRMZM2G347717 or GRMZM2G078480 or GRMZM2G166767 or GRMZM2G078480 or GRMZM2G165357 or GRMZM2G078480 or GRMZM2G017678 or GRMZM2G078480 or GRMZM2G007404 or GRMZM2G078480 or GRMZM2G370048 or GRMZM2G078480 or GRMZM2G138410 or GRMZM2G078480 or GRMZM2G382038 or GRMZM2G078480 or GRMZM2G429118 or GRMZM2G078480 or GRMZM2G052336 or GRMZM2G078480 or GRMZM2G007195 or GRMZM2G078480 or GRMZM2G072911 or GRMZM2G078480 or GRMZM2G180922 or GRMZM2G078480 or GRMZM2G110558 or GRMZM2G078480 or GRMZM2G143651 or GRMZM2G078480 or GRMZM2G171662 or GRMZM2G078480 or GRMZM2G052357 or GRMZM2G078480 or GRMZM2G042179 or GRMZM2G078480 or GRMZM2G381473 or GRMZM2G078480 or GRMZM2G359234 or GRMZM2G078480 or gpm461b or GRMZM2G078480 or GRMZM2G170336 or GRMZM2G078480 or GRMZM2G044027 or GRMZM2G078480 or GRMZM2G044281 or GRMZM2G078480 or GRMZM2G000632 or GRMZM2G078480 or GRMZM2G038598 or GRMZM2G078480 or GRMZM2G149224 or GRMZM2G078480 or GRMZM2G161233 or GRMZM2G078480 or GRMZM2G157772 or GRMZM2G078480 or GRMZM2G136439 or GRMZM2G078480 or GRMZM2G469523 or GRMZM2G078480 or GRMZM2G300412 or GRMZM2G145460 or GRMZM2G177373 or GRMZM2G145460 or GRMZM2G455306 or GRMZM2G145460 or GRMZM2G115124 or GRMZM2G145460 or GRMZM2G029856 or GRMZM2G145460 or GRMZM5G830983 or GRMZM2G145460 or GRMZM2G347717 or GRMZM2G145460 or GRMZM2G166767 or GRMZM2G145460 or GRMZM2G165357 or GRMZM2G145460 or GRMZM2G017678 or GRMZM2G145460 or GRMZM2G007404 or GRMZM2G145460 or GRMZM2G370048 or GRMZM2G145460 or GRMZM2G138410 or GRMZM2G145460 or GRMZM2G382038 or GRMZM2G145460 or GRMZM2G429118 or GRMZM2G145460 or GRMZM2G052336 or GRMZM2G145460 or GRMZM2G007195 or GRMZM2G145460 or GRMZM2G072911 or GRMZM2G145460 or GRMZM2G180922 or GRMZM2G145460 or GRMZM2G110558 or GRMZM2G145460 or GRMZM2G143651 or GRMZM2G145460 or GRMZM2G171662 or GRMZM2G145460 or GRMZM2G052357 or GRMZM2G145460 or GRMZM2G042179 or GRMZM2G145460 or GRMZM2G381473 or GRMZM2G145460 or GRMZM2G359234 or GRMZM2G145460 or gpm461b or GRMZM2G145460 or GRMZM2G170336 or GRMZM2G145460 or GRMZM2G044027 or GRMZM2G145460 or GRMZM2G044281 or GRMZM2G145460 or GRMZM2G000632 or GRMZM2G145460 or GRMZM2G038598 or GRMZM2G145460 or GRMZM2G149224 or GRMZM2G145460 or GRMZM2G161233 or GRMZM2G145460 or GRMZM2G157772 or GRMZM2G145460 or GRMZM2G136439 or GRMZM2G145460 or GRMZM2G469523 or GRMZM2G145460 or GRMZM2G300412 or GRMZM2G177373 or GRMZM2G455306 or GRMZM2G177373 or GRMZM2G115124 or GRMZM2G177373 or GRMZM2G029856 or GRMZM2G177373 or GRMZM5G830983 or GRMZM2G177373 or GRMZM2G347717 or GRMZM2G177373 or GRMZM2G166767 or GRMZM2G177373 or GRMZM2G165357 or GRMZM2G177373 or GRMZM2G017678 or GRMZM2G177373 or GRMZM2G007404 or GRMZM2G177373 or GRMZM2G370048 or GRMZM2G177373 or GRMZM2G138410 or GRMZM2G177373 or GRMZM2G382038 or GRMZM2G177373 or GRMZM2G429118 or GRMZM2G177373 or GRMZM2G052336 or GRMZM2G177373 or GRMZM2G007195 or GRMZM2G177373 or GRMZM2G072911 or GRMZM2G177373 or GRMZM2G180922 or GRMZM2G177373 or GRMZM2G110558 or GRMZM2G177373 or GRMZM2G143651 or GRMZM2G177373 or GRMZM2G171662 or GRMZM2G177373 or GRMZM2G052357 or GRMZM2G177373 or GRMZM2G042179 or GRMZM2G177373 or GRMZM2G381473 or GRMZM2G177373 or GRMZM2G359234 or GRMZM2G177373 or gpm461b or GRMZM2G177373 or GRMZM2G170336 or GRMZM2G177373 or GRMZM2G044027 or GRMZM2G177373 or GRMZM2G044281 or GRMZM2G177373 or GRMZM2G000632 or GRMZM2G177373 or GRMZM2G038598 or GRMZM2G177373 or GRMZM2G149224 or GRMZM2G177373 or GRMZM2G161233 or GRMZM2G177373 or GRMZM2G157772 or GRMZM2G177373 or GRMZM2G136439 or GRMZM2G177373 or GRMZM2G469523 or GRMZM2G177373 or GRMZM2G300412 or GRMZM2G455306 or GRMZM2G115124 or GRMZM2G455306 or GRMZM2G029856 or GRMZM2G455306 or GRMZM5G830983 or GRMZM2G455306 or GRMZM2G347717 or GRMZM2G455306 or GRMZM2G166767 or GRMZM2G455306 or GRMZM2G165357 or GRMZM2G455306 or GRMZM2G017678 or GRMZM2G455306 or GRMZM2G007404 or GRMZM2G455306 or GRMZM2G370048 or GRMZM2G455306 or GRMZM2G138410 or GRMZM2G455306 or GRMZM2G382038 or GRMZM2G455306 or GRMZM2G429118 or GRMZM2G455306 or GRMZM2G052336 or GRMZM2G455306 or GRMZM2G007195 or GRMZM2G455306 or GRMZM2G072911 or GRMZM2G455306 or GRMZM2G180922 or GRMZM2G455306 or GRMZM2G110558 or GRMZM2G455306 or GRMZM2G143651 or GRMZM2G455306 or GRMZM2G171662 or GRMZM2G455306 or GRMZM2G052357 or GRMZM2G455306 or GRMZM2G042179 or GRMZM2G455306 or GRMZM2G381473 or GRMZM2G455306 or GRMZM2G359234 or GRMZM2G455306 or gpm461b or GRMZM2G455306 or GRMZM2G170336 or GRMZM2G455306 or GRMZM2G044027 or GRMZM2G455306 or GRMZM2G044281 or GRMZM2G455306 or GRMZM2G000632 or GRMZM2G455306 or GRMZM2G038598 or GRMZM2G455306 or GRMZM2G149224 or GRMZM2G455306 or GRMZM2G161233 or GRMZM2G455306 or GRMZM2G157772 or GRMZM2G455306 or GRMZM2G136439 or GRMZM2G455306 or GRMZM2G469523 or GRMZM2G455306 or GRMZM2G300412 or GRMZM2G115124 or GRMZM2G029856 or GRMZM2G115124 or GRMZM5G830983 or GRMZM2G115124 or GRMZM2G347717 or GRMZM2G115124 or GRMZM2G166767 or GRMZM2G115124 or GRMZM2G165357 or GRMZM2G115124 or GRMZM2G017678 or GRMZM2G115124 or GRMZM2G007404 or GRMZM2G115124 or GRMZM2G370048 or GRMZM2G115124 or GRMZM2G138410 or GRMZM2G115124 or GRMZM2G382038 or GRMZM2G115124 or GRMZM2G429118 or GRMZM2G115124 or GRMZM2G052336 or GRMZM2G115124 or GRMZM2G007195 or GRMZM2G115124 or GRMZM2G072911 or GRMZM2G115124 or GRMZM2G180922 or GRMZM2G115124 or GRMZM2G110558 or GRMZM2G115124 or GRMZM2G143651 or GRMZM2G115124 or GRMZM2G171662 or GRMZM2G115124 or GRMZM2G052357 or GRMZM2G115124 or GRMZM2G042179 or GRMZM2G115124 or GRMZM2G381473 or GRMZM2G115124 or GRMZM2G359234 or GRMZM2G115124 or gpm461b or GRMZM2G115124 or GRMZM2G170336 or GRMZM2G115124 or GRMZM2G044027 or GRMZM2G115124 or GRMZM2G044281 or GRMZM2G115124 or GRMZM2G000632 or GRMZM2G115124 or GRMZM2G038598 or GRMZM2G115124 or GRMZM2G149224 or GRMZM2G115124 or GRMZM2G161233 or GRMZM2G115124 or GRMZM2G157772 or GRMZM2G115124 or GRMZM2G136439 or GRMZM2G115124 or GRMZM2G469523 or GRMZM2G115124 or GRMZM2G300412 or GRMZM2G029856 or GRMZM5G830983 or GRMZM2G029856 or GRMZM2G347717 or GRMZM2G029856 or GRMZM2G166767 or GRMZM2G029856 or GRMZM2G165357 or GRMZM2G029856 or GRMZM2G017678 or GRMZM2G029856 or GRMZM2G007404 or GRMZM2G029856 or GRMZM2G370048 or GRMZM2G029856 or GRMZM2G138410 or GRMZM2G029856 or GRMZM2G382038 or GRMZM2G029856 or GRMZM2G429118 or GRMZM2G029856 or GRMZM2G052336 or GRMZM2G029856 or GRMZM2G007195 or GRMZM2G029856 or GRMZM2G072911 or GRMZM2G029856 or GRMZM2G180922 or GRMZM2G029856 or GRMZM2G110558 or GRMZM2G029856 or GRMZM2G143651 or GRMZM2G029856 or GRMZM2G171662 or GRMZM2G029856 or GRMZM2G052357 or GRMZM2G029856 or GRMZM2G042179 or GRMZM2G029856 or GRMZM2G381473 or GRMZM2G029856 or GRMZM2G359234 or GRMZM2G029856 or gpm461b or GRMZM2G029856 or GRMZM2G170336 or GRMZM2G029856 or GRMZM2G044027 or GRMZM2G029856 or GRMZM2G044281 or GRMZM2G029856 or GRMZM2G000632 or GRMZM2G029856 or GRMZM2G038598 or GRMZM2G029856 or GRMZM2G149224 or GRMZM2G029856 or GRMZM2G161233 or GRMZM2G029856 or GRMZM2G157772 or GRMZM2G029856 or GRMZM2G136439 or GRMZM2G029856 or GRMZM2G469523 or GRMZM2G029856 or GRMZM2G300412 or GRMZM5G830983 or GRMZM2G347717 or GRMZM5G830983 or GRMZM2G166767 or GRMZM5G830983 or GRMZM2G165357 or GRMZM5G830983 or GRMZM2G017678 or GRMZM5G830983 or GRMZM2G007404 or GRMZM5G830983 or GRMZM2G370048 or GRMZM5G830983 or GRMZM2G138410 or GRMZM5G830983 or GRMZM2G382038 or GRMZM5G830983 or GRMZM2G429118 or GRMZM5G830983 or GRMZM2G052336 or GRMZM5G830983 or GRMZM2G007195 or GRMZM5G830983 or GRMZM2G072911 or GRMZM5G830983 or GRMZM2G180922 or GRMZM5G830983 or GRMZM2G110558 or GRMZM5G830983 or GRMZM2G143651 or GRMZM5G830983 or GRMZM2G171662 or GRMZM5G830983 or GRMZM2G052357 or GRMZM5G830983 or GRMZM2G042179 or GRMZM5G830983 or GRMZM2G381473 or GRMZM5G830983 or GRMZM2G359234 or GRMZM5G830983 or gpm461b or GRMZM5G830983 or GRMZM2G170336 or GRMZM5G830983 or GRMZM2G044027 or GRMZM5G830983 or GRMZM2G044281 or GRMZM5G830983 or GRMZM2G000632 or GRMZM5G830983 or GRMZM2G038598 or GRMZM5G830983 or GRMZM2G149224 or GRMZM5G830983 or GRMZM2G161233 or GRMZM5G830983 or GRMZM2G157772 or GRMZM5G830983 or GRMZM2G136439 or GRMZM5G830983 or GRMZM2G469523 or GRMZM5G830983 or GRMZM2G300412 or GRMZM2G347717 or GRMZM2G166767 or GRMZM2G347717 or GRMZM2G165357 or GRMZM2G347717 or GRMZM2G017678 or GRMZM2G347717 or GRMZM2G007404 or GRMZM2G347717 or GRMZM2G370048 or GRMZM2G347717 or GRMZM2G138410 or GRMZM2G347717 or GRMZM2G382038 or GRMZM2G347717 or GRMZM2G429118 or GRMZM2G347717 or GRMZM2G052336 or GRMZM2G347717 or GRMZM2G007195 or GRMZM2G347717 or GRMZM2G072911 or GRMZM2G347717 or GRMZM2G180922 or GRMZM2G347717 or GRMZM2G110558 or GRMZM2G347717 or GRMZM2G143651 or GRMZM2G347717 or GRMZM2G171662 or GRMZM2G347717 or GRMZM2G052357 or GRMZM2G347717 or GRMZM2G042179 or GRMZM2G347717 or GRMZM2G381473 or GRMZM2G347717 or GRMZM2G359234 or GRMZM2G347717 or gpm461b or GRMZM2G347717 or GRMZM2G170336 or GRMZM2G347717 or GRMZM2G044027 or GRMZM2G347717 or GRMZM2G044281 or GRMZM2G347717 or GRMZM2G000632 or GRMZM2G347717 or GRMZM2G038598 or GRMZM2G347717 or GRMZM2G149224 or GRMZM2G347717 or GRMZM2G161233 or GRMZM2G347717 or GRMZM2G157772 or GRMZM2G347717 or GRMZM2G136439 or GRMZM2G347717 or GRMZM2G469523 or GRMZM2G347717 or GRMZM2G300412 or GRMZM2G166767 or GRMZM2G165357 or GRMZM2G166767 or GRMZM2G017678 or GRMZM2G166767 or GRMZM2G007404 or GRMZM2G166767 or GRMZM2G370048 or GRMZM2G166767 or GRMZM2G138410 or GRMZM2G166767 or GRMZM2G382038 or GRMZM2G166767 or GRMZM2G429118 or GRMZM2G166767 or GRMZM2G052336 or GRMZM2G166767 or GRMZM2G007195 or GRMZM2G166767 or GRMZM2G072911 or GRMZM2G166767 or GRMZM2G180922 or GRMZM2G166767 or GRMZM2G110558 or GRMZM2G166767 or GRMZM2G143651 or GRMZM2G166767 or GRMZM2G171662 or GRMZM2G166767 or GRMZM2G052357 or GRMZM2G166767 or GRMZM2G042179 or GRMZM2G166767 or GRMZM2G381473 or GRMZM2G166767 or GRMZM2G359234 or GRMZM2G166767 or gpm461b or GRMZM2G166767 or GRMZM2G170336 or GRMZM2G166767 or GRMZM2G044027 or GRMZM2G166767 or GRMZM2G044281 or GRMZM2G166767 or GRMZM2G000632 or GRMZM2G166767 or GRMZM2G038598 or GRMZM2G166767 or GRMZM2G149224 or GRMZM2G166767 or GRMZM2G161233 or GRMZM2G166767 or GRMZM2G157772 or GRMZM2G166767 or GRMZM2G136439 or GRMZM2G166767 or GRMZM2G469523 or GRMZM2G166767 or GRMZM2G300412 or GRMZM2G165357 or GRMZM2G017678 or GRMZM2G165357 or GRMZM2G007404 or GRMZM2G165357 or GRMZM2G370048 or GRMZM2G165357 or GRMZM2G138410 or GRMZM2G165357 or GRMZM2G382038 or GRMZM2G165357 or GRMZM2G429118 or GRMZM2G165357 or GRMZM2G052336 or GRMZM2G165357 or GRMZM2G007195 or GRMZM2G165357 or GRMZM2G072911 or GRMZM2G165357 or GRMZM2G180922 or GRMZM2G165357 or GRMZM2G110558 or GRMZM2G165357 or GRMZM2G143651 or GRMZM2G165357 or GRMZM2G171662 or GRMZM2G165357 or GRMZM2G052357 or GRMZM2G165357 or GRMZM2G042179 or GRMZM2G165357 or GRMZM2G381473 or GRMZM2G165357 or GRMZM2G359234 or GRMZM2G165357 or gpm461b or GRMZM2G165357 or GRMZM2G170336 or GRMZM2G165357 or GRMZM2G044027 or GRMZM2G165357 or GRMZM2G044281 or GRMZM2G165357 or GRMZM2G000632 or GRMZM2G165357 or GRMZM2G038598 or GRMZM2G165357 or GRMZM2G149224 or GRMZM2G165357 or GRMZM2G161233 or GRMZM2G165357 or GRMZM2G157772 or GRMZM2G165357 or GRMZM2G136439 or GRMZM2G165357 or GRMZM2G469523 or GRMZM2G165357 or GRMZM2G300412 or GRMZM2G017678 or GRMZM2G007404 or GRMZM2G017678 or GRMZM2G370048 or GRMZM2G017678 or GRMZM2G138410 or GRMZM2G017678 or GRMZM2G382038 or GRMZM2G017678 or GRMZM2G429118 or GRMZM2G017678 or GRMZM2G052336 or GRMZM2G017678 or GRMZM2G007195 or GRMZM2G017678 or GRMZM2G072911 or GRMZM2G017678 or GRMZM2G180922 or GRMZM2G017678 or GRMZM2G110558 or GRMZM2G017678 or GRMZM2G143651 or GRMZM2G017678 or GRMZM2G171662 or GRMZM2G017678 or GRMZM2G052357 or GRMZM2G017678 or GRMZM2G042179 or GRMZM2G017678 or GRMZM2G381473 or GRMZM2G017678 or GRMZM2G359234 or GRMZM2G017678 or gpm461b or GRMZM2G017678 or GRMZM2G170336 or GRMZM2G017678 or GRMZM2G044027 or GRMZM2G017678 or GRMZM2G044281 or GRMZM2G017678 or GRMZM2G000632 or GRMZM2G017678 or GRMZM2G038598 or GRMZM2G017678 or GRMZM2G149224 or GRMZM2G017678 or GRMZM2G161233 or GRMZM2G017678 or GRMZM2G157772 or GRMZM2G017678 or GRMZM2G136439 or GRMZM2G017678 or GRMZM2G469523 or GRMZM2G017678 or GRMZM2G300412 or GRMZM2G007404 or GRMZM2G370048 or GRMZM2G007404 or GRMZM2G138410 or GRMZM2G007404 or GRMZM2G382038 or GRMZM2G007404 or GRMZM2G429118 or GRMZM2G007404 or GRMZM2G052336 or GRMZM2G007404 or GRMZM2G007195 or GRMZM2G007404 or GRMZM2G072911 or GRMZM2G007404 or GRMZM2G180922 or GRMZM2G007404 or GRMZM2G110558 or GRMZM2G007404 or GRMZM2G143651 or GRMZM2G007404 or GRMZM2G171662 or GRMZM2G007404 or GRMZM2G052357 or GRMZM2G007404 or GRMZM2G042179 or GRMZM2G007404 or GRMZM2G381473 or GRMZM2G007404 or GRMZM2G359234 or GRMZM2G007404 or gpm461b or GRMZM2G007404 or GRMZM2G170336 or GRMZM2G007404 or GRMZM2G044027 or GRMZM2G007404 or GRMZM2G044281 or GRMZM2G007404 or GRMZM2G000632 or GRMZM2G007404 or GRMZM2G038598 or GRMZM2G007404 or GRMZM2G149224 or GRMZM2G007404 or GRMZM2G161233 or GRMZM2G007404 or GRMZM2G157772 or GRMZM2G007404 or GRMZM2G136439 or GRMZM2G007404 or GRMZM2G469523 or GRMZM2G007404 or GRMZM2G300412 or GRMZM2G370048 or GRMZM2G138410 or GRMZM2G370048 or GRMZM2G382038 or GRMZM2G370048 or GRMZM2G429118 or GRMZM2G370048 or GRMZM2G052336 or GRMZM2G370048 or GRMZM2G007195 or GRMZM2G370048 or GRMZM2G072911 or GRMZM2G370048 or GRMZM2G180922 or GRMZM2G370048 or GRMZM2G110558 or GRMZM2G370048 or GRMZM2G143651 or GRMZM2G370048 or GRMZM2G171662 or GRMZM2G370048 or GRMZM2G052357 or GRMZM2G370048 or GRMZM2G042179 or GRMZM2G370048 or GRMZM2G381473 or GRMZM2G370048 or GRMZM2G359234 or GRMZM2G370048 or gpm461b or GRMZM2G370048 or GRMZM2G170336 or GRMZM2G370048 or GRMZM2G044027 or GRMZM2G370048 or GRMZM2G044281 or GRMZM2G370048 or GRMZM2G000632 or GRMZM2G370048 or GRMZM2G038598 or GRMZM2G370048 or GRMZM2G149224 or GRMZM2G370048 or GRMZM2G161233 or GRMZM2G370048 or GRMZM2G157772 or GRMZM2G370048 or GRMZM2G136439 or GRMZM2G370048 or GRMZM2G469523 or GRMZM2G370048 or GRMZM2G300412 or GRMZM2G138410 or GRMZM2G382038 or GRMZM2G138410 or GRMZM2G429118 or GRMZM2G138410 or GRMZM2G052336 or GRMZM2G138410 or GRMZM2G007195 or GRMZM2G138410 or GRMZM2G072911 or GRMZM2G138410 or GRMZM2G180922 or GRMZM2G138410 or GRMZM2G110558 or GRMZM2G138410 or GRMZM2G143651 or GRMZM2G138410 or GRMZM2G171662 or GRMZM2G138410 or GRMZM2G052357 or GRMZM2G138410 or GRMZM2G042179 or GRMZM2G138410 or GRMZM2G381473 or GRMZM2G138410 or GRMZM2G359234 or GRMZM2G138410 or gpm461b or GRMZM2G138410 or GRMZM2G170336 or GRMZM2G138410 or GRMZM2G044027 or GRMZM2G138410 or GRMZM2G044281 or GRMZM2G138410 or GRMZM2G000632 or GRMZM2G138410 or GRMZM2G038598 or GRMZM2G138410 or GRMZM2G149224 or GRMZM2G138410 or GRMZM2G161233 or GRMZM2G138410 or GRMZM2G157772 or GRMZM2G138410 or GRMZM2G136439 or GRMZM2G138410 or GRMZM2G469523 or GRMZM2G138410 or GRMZM2G300412 or GRMZM2G382038 or GRMZM2G429118 or GRMZM2G382038 or GRMZM2G052336 or GRMZM2G382038 or GRMZM2G007195 or GRMZM2G382038 or GRMZM2G072911 or GRMZM2G382038 or GRMZM2G180922 or GRMZM2G382038 or GRMZM2G110558 or GRMZM2G382038 or GRMZM2G143651 or GRMZM2G382038 or GRMZM2G171662 or GRMZM2G382038 or GRMZM2G052357 or GRMZM2G382038 or GRMZM2G042179 or GRMZM2G382038 or GRMZM2G381473 or GRMZM2G382038 or GRMZM2G359234 or GRMZM2G382038 or gpm461b or GRMZM2G382038 or GRMZM2G170336 or GRMZM2G382038 or GRMZM2G044027 or GRMZM2G382038 or GRMZM2G044281 or GRMZM2G382038 or GRMZM2G000632 or GRMZM2G382038 or GRMZM2G038598 or GRMZM2G382038 or GRMZM2G149224 or GRMZM2G382038 or GRMZM2G161233 or GRMZM2G382038 or GRMZM2G157772 or GRMZM2G382038 or GRMZM2G136439 or GRMZM2G382038 or GRMZM2G469523 or GRMZM2G382038 or GRMZM2G300412 or GRMZM2G429118 or GRMZM2G052336 or GRMZM2G429118 or GRMZM2G007195 or GRMZM2G429118 or GRMZM2G072911 or GRMZM2G429118 or GRMZM2G180922 or GRMZM2G429118 or GRMZM2G110558 or GRMZM2G429118 or GRMZM2G143651 or GRMZM2G429118 or GRMZM2G171662 or GRMZM2G429118 or GRMZM2G052357 or GRMZM2G429118 or GRMZM2G042179 or GRMZM2G429118 or GRMZM2G381473 or GRMZM2G429118 or GRMZM2G359234 or GRMZM2G429118 or gpm461b or GRMZM2G429118 or GRMZM2G170336 or GRMZM2G429118 or GRMZM2G044027 or GRMZM2G429118 or GRMZM2G044281 or GRMZM2G429118 or GRMZM2G000632 or GRMZM2G429118 or GRMZM2G038598 or GRMZM2G429118 or GRMZM2G149224 or GRMZM2G429118 or GRMZM2G161233 or GRMZM2G429118 or GRMZM2G157772 or GRMZM2G429118 or GRMZM2G136439 or GRMZM2G429118 or GRMZM2G469523 or GRMZM2G429118 or GRMZM2G300412 or GRMZM2G052336 or GRMZM2G007195 or GRMZM2G052336 or GRMZM2G072911 or GRMZM2G052336 or GRMZM2G180922 or GRMZM2G052336 or GRMZM2G110558 or GRMZM2G052336 or GRMZM2G143651 or GRMZM2G052336 or GRMZM2G171662 or GRMZM2G052336 or GRMZM2G052357 or GRMZM2G052336 or GRMZM2G042179 or GRMZM2G052336 or GRMZM2G381473 or GRMZM2G052336 or GRMZM2G359234 or GRMZM2G052336 or gpm461b or GRMZM2G052336 or GRMZM2G170336 or GRMZM2G052336 or GRMZM2G044027 or GRMZM2G052336 or GRMZM2G044281 or GRMZM2G052336 or GRMZM2G000632 or GRMZM2G052336 or GRMZM2G038598 or GRMZM2G052336 or GRMZM2G149224 or GRMZM2G052336 or GRMZM2G161233 or GRMZM2G052336 or GRMZM2G157772 or GRMZM2G052336 or GRMZM2G136439 or GRMZM2G052336 or GRMZM2G469523 or GRMZM2G052336 or GRMZM2G300412 or GRMZM2G007195 or GRMZM2G072911 or GRMZM2G007195 or GRMZM2G180922 or GRMZM2G007195 or GRMZM2G110558 or GRMZM2G007195 or GRMZM2G143651 or GRMZM2G007195 or GRMZM2G171662 or GRMZM2G007195 or GRMZM2G052357 or GRMZM2G007195 or GRMZM2G042179 or GRMZM2G007195 or GRMZM2G381473 or GRMZM2G007195 or GRMZM2G359234 or GRMZM2G007195 or gpm461b or GRMZM2G007195 or GRMZM2G170336 or GRMZM2G007195 or GRMZM2G044027 or GRMZM2G007195 or GRMZM2G044281 or GRMZM2G007195 or GRMZM2G000632 or GRMZM2G007195 or GRMZM2G038598 or GRMZM2G007195 or GRMZM2G149224 or GRMZM2G007195 or GRMZM2G161233 or GRMZM2G007195 or GRMZM2G157772 or GRMZM2G007195 or GRMZM2G136439 or GRMZM2G007195 or GRMZM2G469523 or GRMZM2G007195 or GRMZM2G300412 or GRMZM2G072911 or GRMZM2G180922 or GRMZM2G072911 or GRMZM2G110558 or GRMZM2G072911 or GRMZM2G143651 or GRMZM2G072911 or GRMZM2G171662 or GRMZM2G072911 or GRMZM2G052357 or GRMZM2G072911 or GRMZM2G042179 or GRMZM2G072911 or GRMZM2G381473 or GRMZM2G072911 or GRMZM2G359234 or GRMZM2G072911 or gpm461b or GRMZM2G072911 or GRMZM2G170336 or GRMZM2G072911 or GRMZM2G044027 or GRMZM2G072911 or GRMZM2G044281 or GRMZM2G072911 or GRMZM2G000632 or GRMZM2G072911 or GRMZM2G038598 or GRMZM2G072911 or GRMZM2G149224 or GRMZM2G072911 or GRMZM2G161233 or GRMZM2G072911 or GRMZM2G157772 or GRMZM2G072911 or GRMZM2G136439 or GRMZM2G072911 or GRMZM2G469523 or GRMZM2G072911 or GRMZM2G300412 or GRMZM2G180922 or GRMZM2G110558 or GRMZM2G180922 or GRMZM2G143651 or GRMZM2G180922 or GRMZM2G171662 or GRMZM2G180922 or GRMZM2G052357 or GRMZM2G180922 or GRMZM2G042179 or GRMZM2G180922 or GRMZM2G381473 or GRMZM2G180922 or GRMZM2G359234 or GRMZM2G180922 or gpm461b or GRMZM2G180922 or GRMZM2G170336 or GRMZM2G180922 or GRMZM2G044027 or GRMZM2G180922 or GRMZM2G044281 or GRMZM2G180922 or GRMZM2G000632 or GRMZM2G180922 or GRMZM2G038598 or GRMZM2G180922 or GRMZM2G149224 or GRMZM2G180922 or GRMZM2G161233 or GRMZM2G180922 or GRMZM2G157772 or GRMZM2G180922 or GRMZM2G136439 or GRMZM2G180922 or GRMZM2G469523 or GRMZM2G180922 or GRMZM2G300412 or GRMZM2G110558 or GRMZM2G143651 or GRMZM2G110558 or GRMZM2G171662 or GRMZM2G110558 or GRMZM2G052357 or GRMZM2G110558 or GRMZM2G042179 or GRMZM2G110558 or GRMZM2G381473 or GRMZM2G110558 or GRMZM2G359234 or GRMZM2G110558 or gpm461b or GRMZM2G110558 or GRMZM2G170336 or GRMZM2G110558 or GRMZM2G044027 or GRMZM2G110558 or GRMZM2G044281 or GRMZM2G110558 or GRMZM2G000632 or GRMZM2G110558 or GRMZM2G038598 or GRMZM2G110558 or GRMZM2G149224 or GRMZM2G110558 or GRMZM2G161233 or GRMZM2G110558 or GRMZM2G157772 or GRMZM2G110558 or GRMZM2G136439 or GRMZM2G110558 or GRMZM2G469523 or GRMZM2G110558 or GRMZM2G300412 or GRMZM2G143651 or GRMZM2G171662 or GRMZM2G143651 or GRMZM2G052357 or GRMZM2G143651 or GRMZM2G042179 or GRMZM2G143651 or GRMZM2G381473 or GRMZM2G143651 or GRMZM2G359234 or GRMZM2G143651 or gpm461b or GRMZM2G143651 or GRMZM2G170336 or GRMZM2G143651 or GRMZM2G044027 or GRMZM2G143651 or GRMZM2G044281 or GRMZM2G143651 or GRMZM2G000632 or GRMZM2G143651 or GRMZM2G038598 or GRMZM2G143651 or GRMZM2G149224 or GRMZM2G143651 or GRMZM2G161233 or GRMZM2G143651 or GRMZM2G157772 or GRMZM2G143651 or GRMZM2G136439 or GRMZM2G143651 or GRMZM2G469523 or GRMZM2G143651 or GRMZM2G300412 or GRMZM2G171662 or GRMZM2G052357 or GRMZM2G171662 or GRMZM2G042179 or GRMZM2G171662 or GRMZM2G381473 or GRMZM2G171662 or GRMZM2G359234 or GRMZM2G171662 or gpm461b or GRMZM2G171662 or GRMZM2G170336 or GRMZM2G171662 or GRMZM2G044027 or GRMZM2G171662 or GRMZM2G044281 or GRMZM2G171662 or GRMZM2G000632 or GRMZM2G171662 or GRMZM2G038598 or GRMZM2G171662 or GRMZM2G149224 or GRMZM2G171662 or GRMZM2G161233 or GRMZM2G171662 or GRMZM2G157772 or GRMZM2G171662 or GRMZM2G136439 or GRMZM2G171662 or GRMZM2G469523 or GRMZM2G171662 or GRMZM2G300412 or GRMZM2G052357 or GRMZM2G042179 or GRMZM2G052357 or GRMZM2G381473 or GRMZM2G052357 or GRMZM2G359234 or GRMZM2G052357 or gpm461b or GRMZM2G052357 or GRMZM2G170336 or GRMZM2G052357 or GRMZM2G044027 or GRMZM2G052357 or GRMZM2G044281 or GRMZM2G052357 or GRMZM2G000632 or GRMZM2G052357 or GRMZM2G038598 or GRMZM2G052357 or GRMZM2G149224 or GRMZM2G052357 or GRMZM2G161233 or GRMZM2G052357 or GRMZM2G157772 or GRMZM2G052357 or GRMZM2G136439 or GRMZM2G052357 or GRMZM2G469523 or GRMZM2G052357 or GRMZM2G300412 or GRMZM2G042179 or GRMZM2G381473 or GRMZM2G042179 or GRMZM2G359234 or GRMZM2G042179 or gpm461b or GRMZM2G042179 or GRMZM2G170336 or GRMZM2G042179 or GRMZM2G044027 or GRMZM2G042179 or GRMZM2G044281 or GRMZM2G042179 or GRMZM2G000632 or GRMZM2G042179 or GRMZM2G038598 or GRMZM2G042179 or GRMZM2G149224 or GRMZM2G042179 or GRMZM2G161233 or GRMZM2G042179 or GRMZM2G157772 or GRMZM2G042179 or GRMZM2G136439 or GRMZM2G042179 or GRMZM2G469523 or GRMZM2G042179 or GRMZM2G300412 or GRMZM2G381473 or GRMZM2G359234 or GRMZM2G381473 or gpm461b or GRMZM2G381473 or GRMZM2G170336 or GRMZM2G381473 or GRMZM2G044027 or GRMZM2G381473 or GRMZM2G044281 or GRMZM2G381473 or GRMZM2G000632 or GRMZM2G381473 or GRMZM2G038598 or GRMZM2G381473 or GRMZM2G149224 or GRMZM2G381473 or GRMZM2G161233 or GRMZM2G381473 or GRMZM2G157772 or GRMZM2G381473 or GRMZM2G136439 or GRMZM2G381473 or GRMZM2G469523 or GRMZM2G381473 or GRMZM2G300412 or GRMZM2G359234 or gpm461b or GRMZM2G359234 or GRMZM2G170336 or GRMZM2G359234 or GRMZM2G044027 or GRMZM2G359234 or GRMZM2G044281 or GRMZM2G359234 or GRMZM2G000632 or GRMZM2G359234 or GRMZM2G038598 or GRMZM2G359234 or GRMZM2G149224 or GRMZM2G359234 or GRMZM2G161233 or GRMZM2G359234 or GRMZM2G157772 or GRMZM2G359234 or GRMZM2G136439 or GRMZM2G359234 or GRMZM2G469523 or GRMZM2G359234 or GRMZM2G300412 or gpm461b or GRMZM2G170336 or gpm461b or GRMZM2G044027 or gpm461b or GRMZM2G044281 or gpm461b or GRMZM2G000632 or gpm461b or GRMZM2G038598 or gpm461b or GRMZM2G149224 or gpm461b or GRMZM2G161233 or gpm461b or GRMZM2G157772 or gpm461b or GRMZM2G136439 or gpm461b or GRMZM2G469523 or gpm461b or GRMZM2G300412 or GRMZM2G170336 or GRMZM2G044027 or GRMZM2G170336 or GRMZM2G044281 or GRMZM2G170336 or GRMZM2G000632 or GRMZM2G170336 or GRMZM2G038598 or GRMZM2G170336 or GRMZM2G149224 or GRMZM2G170336 or GRMZM2G161233 or GRMZM2G170336 or GRMZM2G157772 or GRMZM2G170336 or GRMZM2G136439 or GRMZM2G170336 or GRMZM2G469523 or GRMZM2G170336 or GRMZM2G300412 or GRMZM2G044027 or GRMZM2G044281 or GRMZM2G044027 or GRMZM2G000632 or GRMZM2G044027 or GRMZM2G038598 or GRMZM2G044027 or GRMZM2G149224 or GRMZM2G044027 or GRMZM2G161233 or GRMZM2G044027 or GRMZM2G157772 or GRMZM2G044027 or GRMZM2G136439 or GRMZM2G044027 or GRMZM2G469523 or GRMZM2G044027 or GRMZM2G300412 or GRMZM2G044281 or GRMZM2G000632 or GRMZM2G044281 or GRMZM2G038598 or GRMZM2G044281 or GRMZM2G149224 or GRMZM2G044281 or GRMZM2G161233 or GRMZM2G044281 or GRMZM2G157772 or GRMZM2G044281 or GRMZM2G136439 or GRMZM2G044281 or GRMZM2G469523 or GRMZM2G044281 or GRMZM2G300412 or GRMZM2G000632 or GRMZM2G038598 or GRMZM2G000632 or GRMZM2G149224 or GRMZM2G000632 or GRMZM2G161233 or GRMZM2G000632 or GRMZM2G157772 or GRMZM2G000632 or GRMZM2G136439 or GRMZM2G000632 or GRMZM2G469523 or GRMZM2G000632 or GRMZM2G300412 or GRMZM2G038598 or GRMZM2G149224 or GRMZM2G038598 or GRMZM2G161233 or GRMZM2G038598 or GRMZM2G157772 or GRMZM2G038598 or GRMZM2G136439 or GRMZM2G038598 or GRMZM2G469523 or GRMZM2G038598 or GRMZM2G300412 or GRMZM2G149224 or GRMZM2G161233 or GRMZM2G149224 or GRMZM2G157772 or GRMZM2G149224 or GRMZM2G136439 or GRMZM2G149224 or GRMZM2G469523 or GRMZM2G149224 or GRMZM2G300412 or GRMZM2G161233 or GRMZM2G157772 or GRMZM2G161233 or GRMZM2G136439 or GRMZM2G161233 or GRMZM2G469523 or GRMZM2G161233 or GRMZM2G300412 or GRMZM2G157772 or GRMZM2G136439 or GRMZM2G157772 or GRMZM2G469523 or GRMZM2G157772 or GRMZM2G300412 or GRMZM2G136439 or GRMZM2G469523 or GRMZM2G136439 or GRMZM2G300412 or GRMZM2G469523 or GRMZM2G300412.